A KEGG organism pathway
Organism: Selenomonas sp. oral taxon 136 (Prokaryotes > Bacteria > other Bacillota > Selenomonas)
Projected from a reference pathway through KEGG orthologs, so not all of it need apply to this organism.

## Reaction sequence 1
(1) D-Mannose => D-Mannose 6-phosphate. ATP + D-Mannose <=> ADP + D-Mannose 6-phosphate (R01326, EC 2.7.1.1). Catalysed by hexokinase: AXE86_03560, AXE86_09025.
(2) D-Mannose 6-phosphate <=> D-Mannose 1-phosphate (R01818, EC 5.4.2.8). Catalysed by phosphomannomutase: AXE86_09175.
(3) D-Mannose 1-phosphate => GDP-mannose. GTP + D-Mannose 1-phosphate <=> Diphosphate + GDP-mannose (R00885, EC 2.7.7.13). Catalysed by mannose-1-phosphate guanylyltransferase: AXE86_08945.

## Reaction sequence 2
(1) GDP-mannose => GDP-4-dehydro-6-deoxy-D-mannose. GDP-mannose <=> GDP-4-dehydro-6-deoxy-D-mannose + H2O (R00888, EC 4.2.1.47). Catalysed by GDPmannose 4,6-dehydratase: AXE86_08910.
(2) GDP-4-dehydro-6-deoxy-D-mannose => GDP-L-fucose. GDP-L-fucose + NADP+ <=> GDP-4-dehydro-6-deoxy-D-mannose + NADPH + H+ (R05692, EC 1.1.1.271). Catalysed by GDP-L-fucose synthase: AXE86_08930.

## Further reactions
* D-Fructose 6-phosphate <=> D-Mannose 6-phosphate. D-Mannose 6-phosphate <=> D-Fructose 6-phosphate (R00772, EC 5.3.1.8). Catalysed by mannose-6-phosphate isomerase: AXE86_01795.
* D-Fructose => D-Fructose 6-phosphate. ATP + D-Fructose <=> ADP + D-Fructose 6-phosphate (R00760, EC 2.7.1.1). Catalysed by hexokinase: AXE86_03560, AXE86_09025.
* D-Fructose 6-phosphate => D-Fructose 1,6-bisphosphate. ATP + D-Fructose 6-phosphate <=> ADP + D-Fructose 1,6-bisphosphate (R00756, EC 2.7.1.11). Catalysed by 6-phosphofructokinase 1: AXE86_03915, AXE86_05400; ATP-dependent phosphofructokinase / diphosphate-dependent phosphofructokinase: AXE86_02220.
* D-Fructose 1,6-bisphosphate => D-Fructose 6-phosphate. D-Fructose 1,6-bisphosphate + H2O <=> D-Fructose 6-phosphate + Orthophosphate (R00762, EC 3.1.3.11). Catalysed by fructose-1,6-bisphosphatase III: AXE86_02365.
* D-Fructose 6-phosphate <=> D-Fructose 1,6-bisphosphate. Diphosphate + D-Fructose 6-phosphate <=> Orthophosphate + D-Fructose 1,6-bisphosphate (R00764, EC 2.7.1.90). Catalysed by ATP-dependent phosphofructokinase / diphosphate-dependent phosphofructokinase: AXE86_02220.
* D-Fructose 1,6-bisphosphate <=> D-Glyceraldehyde 3-phosphate. D-Fructose 1,6-bisphosphate <=> Glycerone phosphate + D-Glyceraldehyde 3-phosphate (R01068, EC 4.1.2.13). Catalysed by fructose-bisphosphate aldolase, class I: AXE86_06640, AXE86_06775; fructose-bisphosphate aldolase, class II: AXE86_11430.
* D-Glyceraldehyde 3-phosphate <=> Glycerone phosphate (R01015, EC 5.3.1.1). Catalysed by triosephosphate isomerase (TIM): tpiA (AXE86_08995).
* D-Fructose 1-phosphate <=> Glycerone phosphate + D-Glyceraldehyde (R02568, EC 4.1.2.13). Catalysed by fructose-bisphosphate aldolase, class I: AXE86_06640, AXE86_06775; fructose-bisphosphate aldolase, class II: AXE86_11430.
* D-Fructose 1-phosphate => D-Fructose 1,6-bisphosphate. ATP + D-Fructose 1-phosphate <=> ADP + D-Fructose 1,6-bisphosphate (R13203, EC 2.7.1.56). Catalysed by 1-phosphofructokinase: AXE86_07515.
* D-Fructose => D-Fructose 1-phosphate. Protein N(pi)-phospho-L-histidine + D-Fructose <=> Protein histidine + D-Fructose 1-phosphate (R03232, EC 2.7.1.202). Catalysed by fructose PTS system EIIB component: AXE86_05850; fructose PTS system EIIBC or EIIC component: AXE86_05845, AXE86_07510.
* D-Mannose => D-Mannose 6-phosphate. Protein N(pi)-phospho-L-histidine + D-Mannose <=> Protein histidine + D-Mannose 6-phosphate (R02630, EC 2.7.1.191). Catalysed by mannose PTS system EIIA component: AXE86_03495, AXE86_06920; mannose PTS system EIIAB component: AXE86_03535; mannose PTS system EIIC component: AXE86_03530, AXE86_06930; mannose PTS system EIID component: AXE86_03525, AXE86_06935.
* 1,4-beta-D-Mannan => D-Mannose. 1,4-beta-D-Mannan + (n-1) H2O <=> n D-Mannose (R01332, EC 3.2.1.78). Catalysed by mannan endo-1,4-beta-mannosidase: AXE86_06150.
* L-Rhamnulose => L-Rhamnulose 1-phosphate. ATP + L-Rhamnulose <=> ADP + L-Rhamnulose 1-phosphate (R03014, EC 2.7.1.5). Catalysed by rhamnulokinase: AXE86_04980.
* D-Sorbitol <=> D-Fructose. D-Sorbitol + NAD+ <=> D-Fructose + NADH + H+ (R00875, EC 1.1.1.14). Catalysed by L-iditol 2-dehydrogenase: AXE86_02700, AXE86_02705, AXE86_06940, AXE86_07080.
* D-Sorbitol => Sorbitol 6-phosphate. Protein N(pi)-phospho-L-histidine + D-Sorbitol <=> Protein histidine + Sorbitol 6-phosphate (R05820, EC 2.7.1.198). Catalysed by glucitol/sorbitol PTS system EIIA component: AXE86_03025, AXE86_07070, AXE86_07445, AXE86_09400.
* L-Fucose <=> L-Fuculose (R03163, EC 5.3.1.25, 5.3.1.3). Catalysed by L-fucose/D-arabinose isomerase: fucI (AXE86_04975).
* L-Fuculose 1-phosphate => (S)-Lactaldehyde + Glycerone phosphate. L-Fuculose 1-phosphate <=> Glycerone phosphate + (S)-Lactaldehyde (R02262, EC 4.1.2.17). Catalysed by L-fuculose-phosphate aldolase: AXE86_04990.
* D-Allose 6-phosphate <=> D-Allulose 6-phosphate (R09030, EC 5.3.1.6). Catalysed by ribose 5-phosphate isomerase B: AXE86_02115, AXE86_02695.
* alpha-L-Fucopyranose <=> beta-L-Fucopyranose (R10764, EC 5.1.3.29). Catalysed by L-fucose mutarotase: AXE86_04985.
* D-Mannitol 1-phosphate <=> D-Fructose 6-phosphate. D-Mannitol 1-phosphate + NAD+ <=> D-Fructose 6-phosphate + NADH + H+ (R00758, EC 1.1.1.17). Catalysed by mannitol-1-phosphate 5-dehydrogenase: AXE86_01170.
* Mannitol => D-Mannitol 1-phosphate. Protein N(pi)-phospho-L-histidine + Mannitol <=> Protein histidine + D-Mannitol 1-phosphate (R02704, EC 2.7.1.197). Catalysed by mannitol PTS system EIICBA or EIICB component: AXE86_01175.

## Compounds on the reference map, across all species
D-Fructose 6-phosphate; D-Fructose; GDP-mannose; Glycerone phosphate; D-Glyceraldehyde 3-phosphate; D-Mannose; (S)-Lactate; L-Sorbose; alpha-D-Glucose; D-Mannose 6-phosphate; GDP-L-fucose; D-Fructose 1,6-bisphosphate; Mannitol; (S)-Lactaldehyde; Mannan; L-Rhamnose; D-Glyceraldehyde; D-Mannose 1-phosphate; D-Mannitol 1-phosphate; beta-D-Fructose 2,6-bisphosphate; D-Sorbitol; L-Rhamnulose; GDP-D-mannuronate; L-Fucose; D-Fructose 1-phosphate; Sorbitol 6-phosphate; L-Fuculose 1-phosphate; L-Rhamnulose 1-phosphate; GDP-4-dehydro-6-deoxy-D-mannose; Fructan; D-Allose; L-Fuconate; L-Fuculose; (Alginate)n; L-Rhamnonate; L-Rhamnofuranose; 1,4-beta-D-Mannan; Sorbose 1-phosphate; D-Allose 6-phosphate; GDP-6-deoxy-D-talose; L-Fucose 1-phosphate; L-Rhamnono-1,4-lactone; GDP-6-deoxy-D-mannose; beta-D-Fructose 2-phosphate; 2-Dehydro-3-deoxy-L-fuconate; 2-Dehydro-3-deoxy-L-rhamnonate; (beta-D-Mannuronate)n; Oligouronide with 4-deoxy-alpha-L-erythro-hex-4-enopyranuronosyl group; ADP-mannose; 2-(alpha-D-Mannosyl)-3-phosphoglycerate; 2-O-(alpha-D-Mannosyl)-D-glycerate; L-Fucono-1,5-lactone; D-Allulose 6-phosphate; 2,4-Diketo-3-deoxy-L-fuconate; beta-L-Fucopyranose

The pathway described above: Fructose and mannose metabolism - Selenomonas sp. oral taxon 136
KEGG pathway selo00051
Class: Metabolism > Carbohydrate metabolism

## Modules complete in this genome
* GDP-L-Fuc biosynthesis, GDP-Man => GDP-L-Fuc (M01016)
* GDP-Man biosynthesis, Man => GDP-Man (M01015)
* GDP-Man biosynthesis, Fru-6P => GDP-Man (M01000)

## Related pathways
* Glycolysis / Gluconeogenesis; Galactose metabolism; Ascorbate and aldarate metabolism; Amino sugar and nucleotide sugar metabolism; Pyruvate metabolism
